N-glycan metabolism in Homo sapiens
Subsystem of Treg_SpecificModel_matlab (HelikarLab/COMO), a genome-scale metabolic model of Homo sapiens. It holds 5 reactions and 5 genes.

- Diphosphate + Trans,Trans,Cis-Geranylgeranyl Diphosphate ⇌ Dimethylallyl Diphosphate + Farnesyl Diphosphate in the cytoplasm. (2E, 6E)-Farnesyl Diphosphate Synthase (EC 2.5.1.10), encoded by GGPS1 or FDPS.
- Dehydrodolichol Diphosphate, Human Liver Homolog + 20 H+ → Dolichol Diphosphate, Human Liver Homolog in the cytoplasm. HMR 7255, no gene assigned.
- 0.1 Dolichyl Phosphate + Uridine-5'-Diphosphate-Glucose → 0.1 Dolichyl Beta-D-Glucosyl Phosphate, Human Liver Homolog + Uridine Diphosphate in the endoplasmic_reticulum. UDPglucose:Dolichyl-Phosphate Beta-D-Glucosyltransferase (EC 2.4.1.117), encoded by ALG5.
- ((N-Acetyl-D-Glucosaminyl)5-(Alpha-D-Mannosyl)2-Beta-D-Mannosyl-Diacetylchitobiosyl)-L-Asparagine (Protein) + Uridine-5'-Diphosphate-N-Acetyl-Alpha-D-Glucosamine → (GlcNAc)6 (Man)3 (Asn)1 + H+ + Uridine Diphosphate in the Golgi. HMR 7328 (EC 2.4.1.155), encoded by MGAT5.
- (GlcNAc)6 (Man)3 (Asn)1 + Uridine-5'-Diphosphate-N-Acetyl-Alpha-D-Glucosamine → (GlcNAc)7 (Man)3 (Asn)1 + H+ + Uridine Diphosphate in the Golgi. Alpha-1, 6-Mannosyl-Glycoprotein 4-Beta-N-Acetylglucosaminyltransferase (EC 2.4.1.201), encoded by MGAT4C.